One subsystem of SRR9221990.asm1 (Gibbons-Lab/2021_microbiome_course_data), a genome-scale metabolic model of an organism or community that the file does not name: 14 reactions and 9 genes.
The model file names no subsystems; reactions are grouped by the subsystem or pathway that their identifiers have in BiGG, VMH, KEGG or MetaCyc, so a group may be only a fragment of its pathway.

- Cellobiose 6 phosphate C12H21O14P + H2O => D-Glucose 6-phosphate + D-Glucose + 2 H+ in the cytosol. 6PHBG_2, encoded by k141_126_45.
- H2O + Maltose 6'-phosphate <=> D-Glucose 6-phosphate + D-Glucose in the cytosol. Maltose 6  phosphate glucosidase (EC 3.2.1.122), encoded by k141_126_45.
- Cellobiose + H2O <=> 2 D-Glucose in the cytosol. Beta-glucosidase (EC 3.2.1.21, 3.2.1.74), encoded by k141_126_45.
- H2O + Sucrose 6-phosphate => Beta-D-fructose + D-Glucose 6-phosphate in the cytosol. FFSD_2, encoded by k141_295_5.
- 4 ADPglucose => 4 ADP + Glycogen 4 units linear glucan + 4 H+ in the cytosol. Glycogen synthase  ADPGlc   4 units, encoded by k141_106_16.
- Glycogen 4 units linear glucan => Branching glycogen 4 units in the cytosol. 1 4 alpha glucan branching enzyme  glyg4n   bglyg4n, encoded by k141_106_13.
- Branching glycogen 4 units + 4 Phosphate => 4 D-Glucose 1-phosphate in the cytosol. Glycogen phosphorylase  4 units, encoded by k141_106_17.
- Glycogen 4 units linear glucan + 4 Phosphate => 4 D-Glucose 1-phosphate in the cytosol. Glycogen phosphorylase  4 units, encoded by k141_106_17.
- ATP + Maltose <=> ADP + H+ + Alpha-maltose 1-phosphate in the cytosol. RXN-12960, encoded by k141_167_6.
- 2 Alpha-maltose 1-phosphate => Glycogen 4 units linear glucan + 2 Phosphate in the cytosol. Maltosyltransferase  4 units specific, no gene assigned.
- H2O + Maltose => 2 D-Glucose in the cytosol. Alpha glucosidase (EC 3.2.1.20), encoded by k141_167_6.
- Maltose + Phosphate => Beta D Glucose 1 phosphate + D-Glucose in the cytosol. Maltose phosphorylase (EC 2.4.1.8), encoded by k141_48_5.
- Beta D Glucose 1 phosphate => D-Glucose 6-phosphate in the cytosol. PGMT_2, encoded by k141_48_4.
- Maltose + Phosphate => H2O + Maltose 6'-phosphate in the cytosol. MNXR86162, encoded by k141_264_8.

Genes: k141_126_45, k141_295_5, k141_106_13, k141_106_17, k141_106_16, k141_167_6, k141_48_5, k141_264_8, k141_48_4

Subsystem: Starch and sucrose metabolism